# Cardiolipin Biosynthesis CL(a-13:0/a-17:0/i-20:0/i-13:0) (SMP0044546, PW045450)

Organism: Homo sapiens
Category: Disease

## Description
Cardiolipin (CL) is an important component of the inner mitochondrial membrane where it constitutes about 20% of the total lipid composition. It is essential for the optimal function of numerous enzymes that are involved in mitochondrial energy metabolism. (Wikipedia) Cardiolipin biosynthesis occurs mainly in the mitochondria, but there also exists an alternative synthesis route for CDP-diacylglycerol that takes place in the endoplasmic reticulum. This second route may supplement this pathway. All membrane-localized enzymes are coloured dark green in the image. First, dihydroxyacetone phosphate (or glycerone phosphate) from glycolysis is used by the cytosolic enzyme glycerol-3-phosphate dehydrogenase [NAD(+)] to synthesize sn-glycerol 3-phosphate. Second, the mitochondrial outer membrane enzyme glycerol-3-phosphate acyltransferase esterifies an acyl-group to the sn-1 position of sn-glycerol 3-phosphate to form 1-acyl-sn-glycerol 3-phosphate (lysophosphatidic acid or LPA). Third, the enzyme 1-acyl-sn-glycerol-3-phosphate acyltransferase converts LPA into phosphatidic acid (PA or 1,2-diacyl-sn-glycerol 3-phosphate) by esterifying an acyl-group to the sn-2 position of the glycerol backbone. PA is then transferred to the inner mitochondrial membrane to continue cardiolipin synthesis. Fourth, magnesium-dependent phosphatidate cytidylyltransferase catalyzes the conversion of PA into CDP-diacylglycerol. Fifth, CDP-diacylglycerol--glycerol-3-phosphate 3-phosphatidyltransferase synthesizes phosphatidylglycerophosphate (PGP). Sixth, phosphatidylglycerophosphatase and protein-tyrosine phosphatase dephosphorylates PGP to form phosphatidylglycerol (PG). Last, cardiolipin synthase catalyzes the synthesis of cardiolipin by transferring a phosphatidyl group from a second CDP-diacylglycerol to PG. It requires a divalent metal cation cofactor. Newly synthesized cardiolipins undergo remodeling, a process carried out by the enzyme tafazzin. A mutated tafazzin gene disrupts this post-synthetic remodeling and causes Barth syndrome (BTHS), an X-linked human disease (PMID: 16973164). BTHS patients seem to lack acyl specificity and consequently, many potential cardiolipin species can exist (PMID: 16226238).

## Proteins
Phosphatidate cytidylyltransferase 2 (CDS2, O95674); Cardiolipin synthase (CRLS1, Q9UJA2); CDP-diacylglycerol--glycerol-3-phosphate 3-phosphatidyltransferase, mitochondrial (PGS1, Q32NB8); Glycerol-3-phosphate acyltransferase 1, mitochondrial (GPAM, Q9HCL2); Glycerol-3-phosphate dehydrogenase [NAD(+)], cytoplasmic (GPD1, P21695); Phosphatidylglycerophosphatase and protein-tyrosine phosphatase 1 (PTPMT1, Q8WUK0); 1-acyl-sn-glycerol-3-phosphate acyltransferase epsilon (AGPAT5, Q9NUQ2)

## Metabolites
Anteisoheptadecanoyl-CoA; Anteisotridecanoyl-CoA; CDP-DG(a-13:0/a-17:0); CDP-DG(i-20:0/i-13:0); CL(a-13:0/a-17:0/i-20:0/i-13:0); Coenzyme A; Cytidine monophosphate; Cytidine triphosphate; Dihydroxyacetone phosphate; Glycerol 3-phosphate; Hydrogen Ion; LPA(a-13:0/0:0); NAD; NADH; PA(a-13:0/a-17:0); PG(a-13:0/a-17:0); PGP(a-13:0/a-17:0); Phosphate; Pyrophosphate; Water

## Reactions
1. NADH + Dihydroxyacetone phosphate + Hydrogen Ion => NAD + Glycerol 3-phosphate; catalyst: Glycerol-3-phosphate dehydrogenase [NAD(+)], cytoplasmic (GPD1)
2. Anteisotridecanoyl-CoA + Glycerol 3-phosphate => Coenzyme A + LPA(a-13:0/0:0); catalyst: Glycerol-3-phosphate acyltransferase 1, mitochondrial (GPAM)
3. Anteisoheptadecanoyl-CoA + LPA(a-13:0/0:0) => Coenzyme A + PA(a-13:0/a-17:0); catalyst: 1-acyl-sn-glycerol-3-phosphate acyltransferase epsilon (AGPAT5)
4. Cytidine triphosphate + PA(a-13:0/a-17:0) => CDP-DG(a-13:0/a-17:0) + Pyrophosphate; catalyst: Phosphatidate cytidylyltransferase 2 (CDS2); EC 2.7.7.41
5. CDP-DG(a-13:0/a-17:0) + Glycerol 3-phosphate => Cytidine monophosphate + PGP(a-13:0/a-17:0); catalyst: CDP-diacylglycerol--glycerol-3-phosphate 3-phosphatidyltransferase, mitochondrial (PGS1); EC 2.7.8.5
6. Water + PGP(a-13:0/a-17:0) => PG(a-13:0/a-17:0) + Phosphate; catalyst: Phosphatidylglycerophosphatase and protein-tyrosine phosphatase 1 (PTPMT1)
7. PG(a-13:0/a-17:0) + CDP-DG(i-20:0/i-13:0) => Cytidine monophosphate + CL(a-13:0/a-17:0/i-20:0/i-13:0); catalyst: Cardiolipin synthase (CRLS1)

## Linked pathways
Glycolysis via Dihydroxyacetone phosphate

## References
PMID 16678169, PMID 21173190, PMID 22409430, PMID 18238778, PMID 16460752, PMID 24549054, PMID 7772607, PMID 14702039, PMID 17974005